Path2Models BMID000000141966: C5-Branched dibasic acid metabolism
Organism: Methanotorris igneus (strain DSM 5666 / JCM 11834 / Kol 5)
6 reactions and 15 genes.
The model assigns no subsystems; reactions are grouped by the KEGG pathway of their KEGG reaction, so a group may be only a fragment of its pathway. Arrows are two-way because the pipeline did not curate directions.

- H2O + citraconate(2-) <=> D-erythro-3-methylmalate(2-) in the intracellular. R03898 (EC 4.2.1.35), encoded by METIG_RS00600 or leuC. KEGG R03898.
- NADH(2-) + CO(2) + 2-oxobutanoate <=> D-erythro-3-methylmalate(2-) + NAD(+) in the intracellular. (2R,3S)-3-methylmalate:NAD+ oxidoreductase (EC 1.1.1.85, 1.1.1.n5), encoded by leuB. KEGG R00994.
- H2O + citraconate(2-) <=> D-citramalate(2-) in the intracellular. (R)-2-Methylmalate hydro-lyase (EC 4.2.1.35), encoded by METIG_RS00600 or leuC or MetaCyc_GIW6_50_MONOMER or MetaCyc_GIW6_122_MONOMER or MetaCyc_GIW6_580_MONOMER or MetaCyc_GIW6_1610_MONOMER. KEGG R03896.
- H(+) + 2 pyruvate <=> CO(2) + 2-acetyllactate in the intracellular. pyruvate:pyruvate acetaldehydetransferase (decarboxylating) (EC 2.2.1.6, 4.1.3.18), encoded by METIG_RS00805 or ilvN or METIG_RS03470 or MetaCyc_GIW6_163_MONOMER or MetaCyc_GIW6_710_MONOMER or MetaCyc_GIW6_711_MONOMER. KEGG R00006, R00226.
- CoA + itaconate(2-) + ATP <=> itaconyl-CoA(5-) + ADP + phosphate in the intracellular. Itaconate:CoA ligase (ADP-forming) (EC 6.2.1.5), encoded by sucD or sucC. KEGG R02404.
- H2O + citraconate(2-) <=> β-methyl-D-malate in the intracellular. R03897, encoded by MetaCyc_GIW6_580_MONOMER. KEGG R03897.